# Cardiolipin Biosynthesis CL(a-13:0/15:0/21:0/22:0) (SMP0678746)

Organism: Rattus norvegicus
Category: Metabolite Pathway / Metabolic
Propagated by homology from SMP0232097

## Summary
Cardiolipin (CL) is an important component of the inner mitochondrial membrane where it constitutes about 20% of the total lipid composition. It is essential for the optimal function of numerous enzymes that are involved in mitochondrial energy metabolism (Wikipedia). Cardiolipin biosynthesis occurs mainly in the mitochondria, but there also exists an alternative synthesis route for CDP-diacylglycerol that takes place in the endoplasmic reticulum. This second route may supplement this pathway. All membrane-localized enzymes are coloured dark green in the image. First, dihydroxyacetone phosphate (or glycerone phosphate) from glycolysis is used by the cytosolic enzyme glycerol-3-phosphate dehydrogenase [NAD(+)] to synthesize sn-glycerol 3-phosphate. Second, the mitochondrial outer membrane enzyme glycerol-3-phosphate acyltransferase esterifies an acyl-group to the sn-1 position of sn-glycerol 3-phosphate to form 1-acyl-sn-glycerol 3-phosphate (lysophosphatidic acid or LPA). Third, the enzyme 1-acyl-sn-glycerol-3-phosphate acyltransferase converts LPA into phosphatidic acid (PA or 1,2-diacyl-sn-glycerol 3-phosphate) by esterifying an acyl-group to the sn-2 position of the glycerol backbone. PA is then transferred to the inner mitochondrial membrane to continue cardiolipin synthesis. Fourth, magnesium-dependent phosphatidate cytidylyltransferase catalyzes the conversion of PA into CDP-diacylglycerol. Fifth, CDP-diacylglycerol--glycerol-3-phosphate 3-phosphatidyltransferase synthesizes phosphatidylglycerophosphate (PGP). Sixth, phosphatidylglycerophosphatase and protein-tyrosine phosphatase dephosphorylates PGP to form phosphatidylglycerol (PG). Last, cardiolipin synthase catalyzes the synthesis of cardiolipin by transferring a phosphatidyl group from a second CDP-diacylglycerol to PG. It requires a divalent metal cation cofactor.

## References
PMID 15057822, PMID 22673903, PMID 15489334, PMID 15632090